One subsystem of GCA_025148125.1 (dienerlab/2026_strain_course), a genome-scale metabolic model of an organism or community that the file does not name: 4 reactions and 4 genes.

1. L-methionine methanethiol-lyase (deaminating;2-oxobutanoate-forming), EC 4.4.1.11
   H2O + L-Methionine → NH3 + MTTL + 2-Oxobutyrate  (cytosol)
   Genes: CP102267_1_1259 or CP102267_1_3334 or CP102267_1_949

2. Selenomethionine methanethiol-lyase (deaminating), EC 4.4.1.1, 4.4.1.28
   H2O + Selenomethionine ⇌ NH3 + 2-Oxobutyrate + Methaneselenol  (cytosol)
   Genes: CP102267_1_1259 or CP102267_1_3334 or CP102267_1_3336 or CP102267_1_949

3. L-methionine methanethiol-lyase, EC 4.4.1.11
   L-Methionine ⇌ MTTL + 2-Aminobut-2-enoate  (cytosol)
   Genes: CP102267_1_1259 or CP102267_1_3334 or CP102267_1_949

4. 2-Aminobut-2-enoate aminohydrolase (spontaneous), EC 4.4.1.1, 4.4.1.28
   H2O + 2-Aminobut-2-enoate → NH3 + 2-Oxobutyrate  (cytosol)
   Genes: CP102267_1_1259 or CP102267_1_3334 or CP102267_1_3336 or CP102267_1_949

Genes: CP102267_1_1259, CP102267_1_3334, CP102267_1_949, CP102267_1_3336

Subsystem: dimethyl sulfide biosynthesis from methionine